One subsystem of Path2Models BMID000000141377, a genome-scale metabolic model of Streptococcus suis (strain 98HAH33): 26 reactions and 24 genes.
The model assigns no subsystems; reactions are grouped by the KEGG pathway of their KEGG reaction, so a group may be only a fragment of its pathway. Arrows are two-way because the pipeline did not curate directions.

1. 5,10-Methylenetetrahydrofolate:dUMP C-methyltransferase, EC 2.1.1.45
   (6R)-5,10-methylenetetrahydrofolate + dUMP ⇌ dTMP + dihydrofolate(2-)  (intracellular)
   Genes: SSU98_0834 or MetaCyc_GI2E_887_MONOMER

2. 5,6,7,8-tetrahydrofolate:NAD+ oxidoreductase, EC 1.5.1.3
   H(+) + NADH(2-) + dihydrofolate(2-) ⇌ (6S)-5,6,7,8-tetrahydrofolate + NAD(+)  (intracellular)
   Genes: SSU98_0835

3. dihydrofolate:NAD+ oxidoreductase, EC 1.5.1.3
   H(+) + NADH(2-) + folate ⇌ dihydrofolate(2-) + NAD(+)  (intracellular)
   Genes: SSU98_0835

4. 5,6,7,8-tetrahydrofolate:NADP+ oxidoreductase, EC 1.5.1.3
   H(+) + dihydrofolate(2-) + NADPH ⇌ NADP(+) + (6S)-5,6,7,8-tetrahydrofolate  (intracellular)
   Genes: SSU98_0835 or MetaCyc_GI2E_888_MONOMER or MetaCyc_GI2E_1141_MONOMER or MetaCyc_GI2E_1142_MONOMER

5. dihydrofolate:NADP+ oxidoreductase, EC 1.5.1.3
   H(+) + NADPH + folate ⇌ dihydrofolate(2-) + NADP(+)  (intracellular)
   Genes: SSU98_0835

6. 5-methyltetrahydrofolate:NADP+ oxidoreductase, EC 1.5.1.20, 1.7.99.5
   H(+) + (6R)-5,10-methylenetetrahydrofolate + NADPH ⇌ 5-methyltetrahydrofolate(2-) + NADP(+)  (intracellular)
   Genes: SSU98_1785

7. 5-methyltetrahydrofolate:NAD+ oxidoreductase, EC 1.5.1.20
   H(+) + NADH(2-) + (6R)-5,10-methylenetetrahydrofolate ⇌ 5-methyltetrahydrofolate(2-) + NAD(+)  (intracellular)
   Genes: SSU98_1785 or MetaCyc_GI2E_1841_MONOMER

8. 5-Methyltetrahydrofolate:L-homocysteine S-methyltransferase, EC 2.1.1.13, 2.1.1.14
   L-methionine zwitterion + (6S)-5,6,7,8-tetrahydrofolate ⇌ homocysteine zwitterion + 5-methyltetrahydrofolate(2-)  (intracellular)
   Genes: SSU98_1784 or SSU98_2025

9. 5-methyltetrahydrofolate:ferredoxin oxidoreductase, EC 1.5.7.1
   2 H(+) + 2 reduced ferredoxin + (6R)-5,10-methylenetetrahydrofolate ⇌ 2 oxidized ferredoxin + 5-methyltetrahydrofolate(2-)  (intracellular)
   Genes: SSU98_1785 or MetaCyc_GI2E_1841_MONOMER

10. Trimethylsulfonium:tetrahydrofolate N-methyltransferase, EC 2.1.1.19
   H(+) + 5-methyltetrahydrofolate(2-) + dimethyl sulfide ⇌ trimethylsulfonium + (6S)-5,6,7,8-tetrahydrofolate  (intracellular)

11. 10-Formyltetrahydrofolate:5'-phosphoribosylglycinamide formyltransferase, EC 2.1.2.2
   H(+) + N(2)-formyl-N(1)-(5-phospho-D-ribosyl)glycinamide(2-) + (6S)-5,6,7,8-tetrahydrofolate ⇌ 10-formyltetrahydrofolate(2-) + N(1)-(5-phospho-D-ribosyl)glycinamide(1-)  (intracellular)
   Genes: SSU98_0033 or SSU98_0034 or SSU98_0691 or MetaCyc_GI2E_52_MONOMER

12. 10-Formyltetrahydrofolate:5'-phosphoribosyl-5-amino-4-imidazolecarboxamide formyltransferase, EC 2.1.2.3
   10-formyltetrahydrofolate(2-) + 5-amino-1-(5-phospho-D-ribosyl)imidazole-4-carboxamide(2-) ⇌ 5-formamido-1-(5-phospho-D-ribosyl)imidazole-4-carboxamide(2-) + (6S)-5,6,7,8-tetrahydrofolate  (intracellular)
   Genes: SSU98_0034 or SSU98_0033 or SSU98_0691 or MetaCyc_GI2E_53_MONOMER

13. 5,10-Methylenetetrahydrofolate:glycine hydroxymethyltransferase, EC 2.1.2.1
   (6R)-5,10-methylenetetrahydrofolate + H2O + glycine ⇌ L-serine + (6S)-5,6,7,8-tetrahydrofolate  (intracellular)
   Genes: SSU98_0850 or MetaCyc_GI2E_825_MONOMER or MetaCyc_GI2E_826_MONOMER or MetaCyc_GI2E_903_MONOMER

14. R04326, EC 2.1.2.2
   H2O + N(1)-(5-phospho-D-ribosyl)glycinamide(1-) + (6R)-5,10-methenyltetrahydrofolate ⇌ 2 H(+) + N(2)-formyl-N(1)-(5-phospho-D-ribosyl)glycinamide(2-) + (6S)-5,6,7,8-tetrahydrofolate  (intracellular)
   Genes: SSU98_0033

15. 10-Formyltetrahydrofolate:L-methionyl-tRNA N-formyltransferase, EC 2.1.2.9
   (6S)-5,6,7,8-tetrahydrofolate + N-formylmethionyl-tRNA(fMet) ⇌ 10-formyltetrahydrofolate(2-) + Met-tRNA(Met)  (intracellular)
   Genes: SSU98_0412

16. 5,10-Methenyltetrahydrofolate 5-hydrolase (decyclizing), EC 3.5.4.9, 6.3.4.3
   H2O + (6R)-5,10-methenyltetrahydrofolate ⇌ H(+) + 10-formyltetrahydrofolate(2-)  (intracellular)
   Genes: SSU98_0490 or MetaCyc_GI2E_540_MONOMER

17. Formate:tetrahydrofolate ligase (ADP-forming), EC 3.5.4.9, 6.3.4.3
   ATP + formate + (6S)-5,6,7,8-tetrahydrofolate ⇌ 10-formyltetrahydrofolate(2-) + ADP + phosphate  (intracellular)
   Genes: SSU98_0691 or SSU98_0033 or SSU98_0034 or MetaCyc_GI2E_741_MONOMER

18. 10-Formyltetrahydrofolate amidohydrolase, EC 3.5.1.10
   H2O + 10-formyltetrahydrofolate(2-) ⇌ H(+) + formate + (6S)-5,6,7,8-tetrahydrofolate  (intracellular)

19. 5,6,7,8-tetrahydrofolate:NAD+ oxidoreductase, EC 1.5.1.3
   2 H(+) + 2 NADH(2-) + folate ⇌ (6S)-5,6,7,8-tetrahydrofolate + 2 NAD(+)  (intracellular)
   Genes: SSU98_0835

20. 5,10-methylenetetrahydrofolate:NAD+ oxidoreductase, EC 1.5.1.15, 1.5.1.5
   (6R)-5,10-methylenetetrahydrofolate + NAD(+) ⇌ NADH(2-) + (6R)-5,10-methenyltetrahydrofolate  (intracellular)
   Genes: SSU98_0490 or MetaCyc_GI2E_540_MONOMER

21. 5,10-methylenetetrahydrofolate:NADP+ oxidoreductase, EC 1.5.1.5
   (6R)-5,10-methylenetetrahydrofolate + NADP(+) ⇌ (6R)-5,10-methenyltetrahydrofolate + NADPH  (intracellular)
   Genes: SSU98_0490 or MetaCyc_GI2E_540_MONOMER

22. 5-Formiminotetrahydrofolate ammonia-lyase (cyclizing), EC 4.3.1.4
   2 H(+) + 5-formimidoyltetrahydrofolate(2-) ⇌ NH4(+) + (6R)-5,10-methenyltetrahydrofolate  (intracellular)

23. S-aminomethyldihydrolipoylprotein:(6S)-tetrahydrofolate aminomethyltransferase (ammonia-forming), EC 2.1.2.10
   NH4(+) + dihydrolipoylprotein + (6R)-5,10-methylenetetrahydrofolate ⇌ (6S)-5,6,7,8-tetrahydrofolate + S(8)-aminomethyldihydrolipoylprotein  (intracellular)
   Genes: SSU98_0850

24. 5,6,7,8-tetrahydrofolate:NADP+ oxidoreductase, EC 1.5.1.3
   2 H(+) + 2 NADPH + folate ⇌ 2 NADP(+) + (6S)-5,6,7,8-tetrahydrofolate  (intracellular)
   Genes: SSU98_0835

25. 5,10-Methylenetetrahydrofolate:D-alanine 2-hydroxymethyltransferase, EC 2.1.2.7
   D-alanine zwitterion + (6R)-5,10-methylenetetrahydrofolate + H2O ⇌ 2-methylserine zwitterion + (6S)-5,6,7,8-tetrahydrofolate  (intracellular)
   Genes: SSU98_0850

26. 5-Formiminotetrahydrofolate:glycine N-formiminotransferase, EC 2.1.2.4
   glycine + 5-formimidoyltetrahydrofolate(2-) ⇌ N-formimidoylglycine zwitterion + (6S)-5,6,7,8-tetrahydrofolate  (intracellular)
   Genes: MetaCyc_GI2E_2099_MONOMER

Genes: SSU98_0033, SSU98_0034, SSU98_0691, MetaCyc_GI2E_52_MONOMER, MetaCyc_GI2E_53_MONOMER, SSU98_0834, MetaCyc_GI2E_887_MONOMER, SSU98_0850, MetaCyc_GI2E_825_MONOMER, MetaCyc_GI2E_826_MONOMER, MetaCyc_GI2E_903_MONOMER, SSU98_0835, MetaCyc_GI2E_888_MONOMER, MetaCyc_GI2E_1141_MONOMER, MetaCyc_GI2E_1142_MONOMER, SSU98_1785, MetaCyc_GI2E_1841_MONOMER, SSU98_0490, MetaCyc_GI2E_540_MONOMER, SSU98_0412, MetaCyc_GI2E_741_MONOMER, SSU98_1784, SSU98_2025, MetaCyc_GI2E_2099_MONOMER

Subsystem: One carbon pool by folate